A KEGG organism pathway
Organism: Staphylococcus aureus subsp. aureus Mu3 (MRSA/hetero-VISA) (Prokaryotes > Bacteria > Bacilli > Staphylococcus)
Genes are placed on KEGG's reference pathway by orthology. The organism may not use every step.

## Genes
rpoB (SAHV_0540): RNA polymerase beta chain [K03043; EC 2.7.7.6]
rpoC (SAHV_0541): RNA polymerase beta-prime chain [K03046; EC 2.7.7.6]
rpoA (SAHV_2208): DNA-directed RNA polymerase alpha chain [K03040; EC 2.7.7.6]
SAHV_1200: conserved hypothetical protein [K03060; EC 2.7.7.6]
rpoE (SAHV_2112): probable DNA-directed RNA polymerase delta subunit [K03048]

The pathway described above: RNA polymerase - Staphylococcus aureus subsp. aureus Mu3 (MRSA/hetero-VISA)
KEGG pathway saw03020
Class: Genetic Information Processing > Transcription
